# Cardiolipin Biosynthesis CL(18:1(11Z)/18:1(11Z)/22:5(4Z,7Z,10Z,13Z,16Z)/16:1(9Z)) (SMP0028577, PW029454)

Organism: Homo sapiens
Category: Metabolite Pathway / Metabolic

## Reactions and transport
1. NADH + Dihydroxyacetone phosphate + Hydrogen Ion => NAD + Glycerol 3-phosphate; enzyme: Glycerol-3-phosphate dehydrogenase [NAD(+)], cytoplasmic (GPD1)
2. Glycerol 3-phosphate + cis-Vaccenoyl-CoA => Coenzyme A + LPA(18:1(11Z)/0:0); enzyme: Glycerol-3-phosphate acyltransferase 1, mitochondrial (GPAM)
3. LPA(18:1(11Z)/0:0) + cis-Vaccenoyl-CoA => Coenzyme A + PA(18:1(11Z)/18:1(11Z)); enzyme: 1-acyl-sn-glycerol-3-phosphate acyltransferase epsilon (AGPAT5)
4. Cytidine triphosphate + PA(18:1(11Z)/18:1(11Z)) => Pyrophosphate + CDP-DG(18:1(11Z)/18:1(11Z)); enzyme: Phosphatidate cytidylyltransferase 2 (CDS2); EC 2.7.7.41
5. CDP-DG(18:1(11Z)/18:1(11Z)) + Glycerol 3-phosphate => Cytidine monophosphate + PGP(18:1(11Z)/18:1(11Z)); enzyme: CDP-diacylglycerol--glycerol-3-phosphate 3-phosphatidyltransferase, mitochondrial (PGS1); EC 2.7.8.5
6. Water + PGP(18:1(11Z)/18:1(11Z)) => Phosphate + PG(18:1(11Z)/18:1(11Z)); enzyme: Phosphatidylglycerophosphatase and protein-tyrosine phosphatase 1 (PTPMT1)
7. CDP-DG(22:5(4Z,7Z,10Z,13Z,16Z)/16:1(9Z)) + PG(18:1(11Z)/18:1(11Z)) => Cytidine monophosphate + CL(18:1(11Z)/18:1(11Z)/22:5(4Z,7Z,10Z,13Z,16Z)/16:1(9Z)); enzyme: Cardiolipin synthase (CRLS1)

## Linked pathways
Glycolysis via Dihydroxyacetone phosphate

## Proteins
Phosphatidate cytidylyltransferase 2 (CDS2, O95674); Cardiolipin synthase (CRLS1, Q9UJA2); CDP-diacylglycerol--glycerol-3-phosphate 3-phosphatidyltransferase, mitochondrial (PGS1, Q32NB8); Glycerol-3-phosphate acyltransferase 1, mitochondrial (GPAM, Q9HCL2); Glycerol-3-phosphate dehydrogenase [NAD(+)], cytoplasmic (GPD1, P21695); Phosphatidylglycerophosphatase and protein-tyrosine phosphatase 1 (PTPMT1, Q8WUK0); 1-acyl-sn-glycerol-3-phosphate acyltransferase epsilon (AGPAT5, Q9NUQ2)

## Metabolites
CDP-DG(18:1(11Z)/18:1(11Z)); CDP-DG(22:5(4Z,7Z,10Z,13Z,16Z)/16:1(9Z)); CL(18:1(11Z)/18:1(11Z)/22:5(4Z,7Z,10Z,13Z,16Z)/16:1(9Z)); Coenzyme A; Cytidine monophosphate; Cytidine triphosphate; Dihydroxyacetone phosphate; Glycerol 3-phosphate; Hydrogen Ion; LPA(18:1(11Z)/0:0); NAD; NADH; PA(18:1(11Z)/18:1(11Z)); PG(18:1(11Z)/18:1(11Z)); PGP(18:1(11Z)/18:1(11Z)); Phosphate; Pyrophosphate; Water; cis-Vaccenoyl-CoA

## Summary
Cardiolipin (CL) is an important component of the inner mitochondrial membrane where it constitutes about 20% of the total lipid composition. It is essential for the optimal function of numerous enzymes that are involved in mitochondrial energy metabolism. (Wikipedia) Cardiolipin biosynthesis occurs mainly in the mitochondria, but there also exists an alternative synthesis route for CDP-diacylglycerol that takes place in the endoplasmic reticulum. This second route may supplement this pathway. All membrane-localized enzymes are coloured dark green in the image. First, dihydroxyacetone phosphate (or glycerone phosphate) from glycolysis is used by the cytosolic enzyme glycerol-3-phosphate dehydrogenase [NAD(+)] to synthesize sn-glycerol 3-phosphate. Second, the mitochondrial outer membrane enzyme glycerol-3-phosphate acyltransferase esterifies an acyl-group to the sn-1 position of sn-glycerol 3-phosphate to form 1-acyl-sn-glycerol 3-phosphate (lysophosphatidic acid or LPA). Third, the enzyme 1-acyl-sn-glycerol-3-phosphate acyltransferase converts LPA into phosphatidic acid (PA or 1,2-diacyl-sn-glycerol 3-phosphate) by esterifying an acyl-group to the sn-2 position of the glycerol backbone. PA is then transferred to the inner mitochondrial membrane to continue cardiolipin synthesis. Fourth, magnesium-dependent phosphatidate cytidylyltransferase catalyzes the conversion of PA into CDP-diacylglycerol. Fifth, CDP-diacylglycerol--glycerol-3-phosphate 3-phosphatidyltransferase synthesizes phosphatidylglycerophosphate (PGP). Sixth, phosphatidylglycerophosphatase and protein-tyrosine phosphatase dephosphorylates PGP to form phosphatidylglycerol (PG). Last, cardiolipin synthase catalyzes the synthesis of cardiolipin by transferring a phosphatidyl group from a second CDP-diacylglycerol to PG. It requires a divalent metal cation cofactor.

## References
PMID 16678169, PMID 21173190, PMID 22409430, PMID 18238778, PMID 16460752, PMID 24549054, PMID 7772607, PMID 14702039, PMID 17974005